Fructose and mannose metabolism in an organism or community that the file does not name
Subsystem of F. saccharivorans H1 (complicatedZ/CGP), a genome-scale metabolic model of an organism or community that the file does not name. It holds 5 reactions and 5 genes.
The model file names no subsystems; reactions are grouped by the subsystem or pathway that their identifiers have in BiGG, VMH, KEGG or MetaCyc, so a group may be only a fragment of its pathway.

reaction | equation | compartment | EC | gene rule | PMID
rxn01492_c0: ATP:D-fructose-1-phosphate 6-phosphotransferase | ATP + D-fructose-1-phosphate → ADP + H+ + D-fructose-1,6-bisphosphate | cytosol | 2.7.1.56 | NOIBFMEG_00354 | -
rxn02161_c0: ATP:L-rhamnulose 1-phosphotransferase | ATP + L-Rhamnulose → ADP + H+ + L-Rhamnulose 1-phosphate | cytosol | 2.7.1.5 | NOIBFMEG_00899 | -
rxn01621_c0: L-Rhamnulose-1-phosphate lactaldehyde-lyase | L-Rhamnulose 1-phosphate ⇌ Glycerone-phosphate + L-Lactaldehyde | cytosol | 4.1.2.19 | NOIBFMEG_00897 | -
rxn01870_c0: D-Fructose 1-phosphate D-glyceraldehyde-3-phosphate-lyase | D-fructose-1-phosphate ⇌ Glycerone-phosphate + D-Glyceraldehyde | cytosol | 4.1.2.13 | NOIBFMEG_00097 | -
rxn01329_c0: D-Mannose 6-phosphate 1,6-phosphomutase | D-mannose-6-phosphate ⇌ D-Mannose1-phosphate | cytosol | 5.4.2.8 | NOIBFMEG_00300 | -

Genes: NOIBFMEG_00354, NOIBFMEG_00899, NOIBFMEG_00097, NOIBFMEG_00897, NOIBFMEG_00300